protein S-nitrosylation and denitrosylation in an organism or community that the file does not name
Subsystem of bin_219 (David-Lee86/min-com-choc), a genome-scale metabolic model of an organism or community that the file does not name. It holds 5 reactions and 3 genes.

1. RXN-17884
   S-nitrosoglutathione + NADH + H+ → S-(hydroxysulfenamide)glutathione + NAD+  (cytosol)
   Genes: (bin_219_contig2_7198_7434_+) or (bin_219_contig46_58502_59617_-) or (bin_219_contig2_7823_8293_+)

2. RXN-17886
   S-(hydroxysulfenamide)glutathione + glutathione → glutathione disulfide + hydroxylamine  (cytosol)

3. Ammonia:(acceptor) oxidoreductase
   2 H+ + hydroxylamine + NADH → ammonium + H2O + NAD+  (cytosol)

4. RXN-17880
   a [protein]-L-cysteine + nitric oxide + dioxygen → a [protein] 3-nitrosothio-L-alanine + superoxide + H+  (cytosol)

5. RXN-17887
   a [protein] 3-nitrosothio-L-alanine + glutathione ⇌ a [protein]-L-cysteine + S-nitrosoglutathione  (cytosol)